adipate biosynthesis in an organism or community that the file does not name
Subsystem of filtered-Reactions.tbl (DriesClose/Validation-PaRMMoSaHN), a genome-scale metabolic model of an organism or community that the file does not name. It holds 20 reactions and 3 genes.

reaction | equation | compartment | EC | gene rule | PMID
Succinyl-CoA:acetyl-CoA C-acyltransferase | CoA + 3-Oxoadipyl-CoA → Acetyl-CoA + Succinyl-CoA | cytosol | 2.3.1.9, 2.3.1.16 | HFBJIN_02335 or HFBJIN_18645 | -
(S)-3-Hydroxybutanoyl-CoA:NAD+ oxidoreductase | NAD + (S)-3-Hydroxybutyryl-CoA ⇌ H+ + NADH + Acetoacetyl-CoA | cytosol | 1.1.1.35 | HFBJIN_01740 | -
(S)-3-Hydroxyhexadecanoyl-CoA:NAD+ oxidoreductase | NAD + (S)-3-Hydroxyhexadecanoyl-CoA ⇌ H+ + NADH + 3-Oxopalmitoyl-CoA | cytosol | 1.1.1.35 | HFBJIN_01740 | -
(S)-3-Hydroxydodecanoyl-CoA:NAD+ oxidoreductase | NAD + (S)-3-Hydroxydodecanoyl-CoA ⇌ H+ + NADH + 3-Oxododecanoyl-CoA | cytosol | 1.1.1.35 | HFBJIN_01740 | -
(S)-Hydroxydecanoyl-CoA:NAD+ oxidoreductase | NAD + (S)-Hydroxydecanoyl-CoA ⇌ H+ + NADH + 3-Oxodecanoyl-CoA | cytosol | 1.1.1.35 | HFBJIN_01740 | -
(S)-Hydroxyoctanoyl-CoA:NAD+ oxidoreductase | NAD + (S)-Hydroxyoctanoyl-CoA ⇌ H+ + NADH + 3-Oxooctanoyl-CoA | cytosol | 1.1.1.35 | HFBJIN_01740 | -
(S)-Hydroxyhexanoyl-CoA:NAD+ oxidoreductase | NAD + (S)-Hydroxyhexanoyl-CoA ⇌ H+ + NADH + 3-Oxohexanoyl-CoA | cytosol | 1.1.1.35 | HFBJIN_01740 | -
3alpha,7alpha,24-trihydroxy-5beta-cholestanoyl-CoA:NAD+ oxidoreductase | NAD + 3alpha,7alpha,24-Trihydroxy-5beta-cholestanoyl-CoA ⇌ H+ + NADH + 3alpha,7alpha-Dihydroxy-5beta-24-oxocholestanoyl-CoA | cytosol | 1.1.1.35 | HFBJIN_01740 | -
3alpha,7alpha,12alpha,24-tetrahydroxy-5beta-cholestanoyl-CoA:NAD+ oxidoreductase | NAD + 3alpha,7alpha,12alpha,24-Tetrahydroxy-5beta-cholestanoyl-CoA ⇌ H+ + NADH + 3alpha,7alpha,12alpha-Trihydroxy-5beta-24-oxocholestanoyl-CoA | cytosol | 1.1.1.35 | HFBJIN_01740 | -
3alpha,7alpha,12alpha,24-tetrahydroxy-5beta-cholestanoyl-CoA:NAD+ oxidoreductase | NAD + (24R,25R)-3alpha,7alpha,12alpha,24-Tetrahydroxy-5beta-cholestan-26- oyl-CoA ⇌ H+ + NADH + 3alpha,7alpha,12alpha-Trihydroxy-5beta-24-oxocholestanoyl-CoA | cytosol | 1.1.1.35 | HFBJIN_01740 | -
(3S)-3-Hydroxyacyl-CoA:NAD+ oxidoreductase | NAD + (Hydroxymethylphenyl)succinyl-CoA ⇌ H+ + NADH + Benzoylsuccinyl-CoA | cytosol | 1.1.1.35 | HFBJIN_01740 | -
(S)-3-hydroxyacyl-CoA:NAD+ oxidoreductase | H+ + NADH + 3-Oxoadipyl-CoA → NAD + (3S)-3-Hydroxyadipyl-CoA | cytosol | 1.1.1.35 | HFBJIN_01740 | -
(3S)-3-Hydroxyacyl-CoA:NAD+ oxidoreductase | NAD + (S)-3-Hydroxyacyl-CoA ⇌ H+ + NADH + 3-Oxoacyl-CoA | cytosol | 1.1.1.35 | HFBJIN_01740 | -
(S)-3-Hydroxytetradecanoyl-CoA:NAD+ oxidoreductase | H+ + NADH + 3-Oxotetradecanoyl-CoA → NAD + (S)-3-Hydroxytetradecanoyl-CoA | cytosol | 1.1.1.35 | HFBJIN_01740 | -
rxn07680 | NAD + 3-Hydroxy-OPC8-CoA ⇌ H+ + NADH + 3-Oxo-OPC8-CoA | cytosol | 1.1.1.35 | HFBJIN_01740 | -
rxn07684 | NAD + 3-Hydroxy-OPC6-CoA ⇌ H+ + NADH + 3-Oxo-OPC6-CoA | cytosol | 1.1.1.35 | HFBJIN_01740 | -
rxn07688 | NAD + 3-Hydroxy-OPC4-CoA ⇌ H+ + NADH + 3-Oxo-OPC4-CoA | cytosol | 1.1.1.35 | HFBJIN_01740 | -
3-hydroxy-5-methylhex-4-enoyl-CoA:NAD+ oxidoreductase | NAD + 3-Hydroxy-5-methylhex-4-enoyl-CoA ⇌ H+ + NADH + 5-Methyl-3-oxo-4-hexenoyl-CoA | cytosol | 1.1.1.35 | HFBJIN_01740 | -
3-hydroxyacyl-CoA dehydrogenase (3-oxooctadecanoyl-CoA) | NAD + (S)-3-Hydroxyoctadecanoyl-CoA → H+ + NADH + 3-Oxostearoyl-CoA | cytosol | 1.1.1.35 | HFBJIN_01740 | -
3-Hydroxy-2-methylpropanoate:NAD+ oxidoreductase | NAD + (2R)-3-hydroxy-2-methylpropanoate ⇌ H+ + NADH + (2S)-2-methyl-3-oxopropanoate | cytosol | 1.1.1.35 | HFBJIN_01740 | -